A KEGG organism pathway
Organism: Cupriavidus sp. USMAA2-4 (Prokaryotes > Bacteria > Betaproteobacteria > Cupriavidus) (part 2 of 3)
Derived from the reference map by orthology, which does not show that the pathway is active here.

## Further reactions
3-Methylfumaryl-CoA <=> (3S)-Citramalyl-CoA. 3-Methylfumaryl-CoA + H2O <=> (3S)-Citramalyl-CoA (R09282, EC 4.2.1.153). Catalysed by 3-methylfumaryl-CoA hydratase: BKK79_28325, BKK79_29120, BKK79_31380.
Crotonoyl-CoA <=> (S)-3-Hydroxybutanoyl-CoA. (S)-3-Hydroxybutanoyl-CoA <=> Crotonoyl-CoA + H2O (R03026, EC 4.2.1.17). Catalysed by enoyl-CoA hydratase: BKK79_13290.
(S)-3-Hydroxybutanoyl-CoA <=> Acetoacetyl-CoA. (S)-3-Hydroxybutanoyl-CoA + NAD+ <=> Acetoacetyl-CoA + NADH + H+ (R01975, EC 1.1.1.35). Catalysed by 3-hydroxyacyl-CoA dehydrogenase: BKK79_01350, BKK79_04480, BKK79_08250, BKK79_20855, BKK79_31395, BKK79_32400.
Acetoacetyl-CoA <=> Acetyl-CoA. 2 Acetyl-CoA <=> CoA + Acetoacetyl-CoA (R00238, EC 2.3.1.16, 2.3.1.9). Catalysed by acetyl-CoA C-acetyltransferase: BKK79_01360, BKK79_02720, BKK79_09700, BKK79_19440, BKK79_19480, BKK79_20850, BKK79_24915, BKK79_28715, BKK79_31400, BKK79_32465, BKK79_35040; acetyl-CoA acyltransferase: BKK79_01360, BKK79_20850, BKK79_28715, BKK79_31400, BKK79_04815, BKK79_06265, BKK79_08245, BKK79_14490.
Acetoacetyl-CoA <=> (R)-3-Hydroxybutanoyl-CoA. (R)-3-Hydroxybutanoyl-CoA + NADP+ <=> Acetoacetyl-CoA + NADPH + H+ (R01977, EC 1.1.1.36). Catalysed by acetoacetyl-CoA reductase: BKK79_02515, BKK79_19445, BKK79_20930.
(R)-3-Hydroxybutanoyl-CoA <=> Crotonoyl-CoA. (R)-3-Hydroxybutanoyl-CoA <=> Crotonoyl-CoA + H2O (R03027, EC 4.2.1.55). Catalysed by 3-hydroxybutyryl-CoA dehydratase: BKK79_00400, BKK79_14450.
Oxaloacetate + Acetyl-CoA <=> Citrate. Citrate + CoA <=> Acetyl-CoA + H2O + Oxaloacetate (R00351, EC 2.3.3.1, 2.3.3.5). Catalysed by citrate synthase: BKK79_17080, BKK79_20660, BKK79_21195, BKK79_34375; 2-methylcitrate synthase: BKK79_02555, BKK79_17035.
Isocitrate <=> Oxalosuccinate. Isocitrate + NADP+ <=> Oxalosuccinate + NADPH + H+ (R01899, EC 1.1.1.42). Catalysed by isocitrate dehydrogenase: BKK79_14365, BKK79_30300.
Oxalosuccinate <=> 2-Oxoglutarate. Oxalosuccinate <=> 2-Oxoglutarate + CO2 (R00268, EC 1.1.1.42). Catalysed by isocitrate dehydrogenase: BKK79_14365, BKK79_30300.
2-Oxoglutarate <=> L-Glutamate. L-Glutamate + NADP+ + H2O <=> 2-Oxoglutarate + Ammonia + NADPH + H+ (R00248, EC 1.4.1.13, 1.4.1.3, 1.4.1.4). Catalysed by glutamate dehydrogenase (NAD(P)+): BKK79_08195; glutamate dehydrogenase (NADP+): BKK79_30440; glutamate synthase (NADPH) large chain: BKK79_12615; glutamate synthase (NADPH) small chain: gltD (BKK79_12620).
5-Oxopentanoate <=> Glutarate. 5-Oxopentanoate + NAD+ + H2O <=> Glutarate + NADH + H+ (R02401, EC 1.2.1.20). Catalysed by succinate-semialdehyde dehydrogenase / glutarate-semialdehyde dehydrogenase: gabD (BKK79_22425), BKK79_23105, gabD (BKK79_25170), gabD (BKK79_26165), BKK79_27490, gabD (BKK79_29750).
Glutarate <=> Glutaryl-CoA. Glutarate + Succinyl-CoA <=> Glutaryl-CoA + Succinate (R13035, EC 2.8.3.-). Catalysed by glutaryl-CoA transferase: BKK79_16525, BKK79_24925, BKK79_32760.
Glutaryl-CoA <=> Crotonoyl-CoA. Glutaryl-CoA + Electron-transferring flavoprotein <=> Crotonoyl-CoA + Reduced electron-transferring flavoprotein + CO2 (R02488, EC 1.3.8.6). Catalysed by glutaryl-CoA dehydrogenase: BKK79_16310.
L-Lysine <=> D-Lysine (R00460, EC 5.1.1.10). Catalysed by amino-acid racemase: BKK79_01430.
Delta1-Piperideine-2-carboxylate <=> L-Pipecolate. L-Pipecolate + NADP+ <=> Delta1-Piperideine-2-carboxylate + NADPH + H+ (R02203, EC 1.5.1.1). Catalysed by 1-piperideine-2-carboxylate/1-pyrroline-2-carboxylate reductase [NAD(P)H]: BKK79_11375.
L-2-Aminoadipate 6-semialdehyde <=> L-2-Aminoadipate (R13037). Catalysed by L-aminoadipate-semialdehyde dehydrogenase: BKK79_12950.
Acetate <=> Acetyl-CoA. ATP + Acetate + CoA <=> AMP + Diphosphate + Acetyl-CoA (R00235, EC 6.2.1.1). Catalysed by acetyl-CoA synthetase: BKK79_04040, BKK79_17545, BKK79_28020, BKK79_31040.
10-Formyltetrahydrofolate <=> 5,10-Methenyltetrahydrofolate. 5,10-Methenyltetrahydrofolate + H2O <=> 10-Formyltetrahydrofolate + H+ (R01655, EC 3.5.4.9). Catalysed by methylenetetrahydrofolate dehydrogenase (NADP+) / methenyltetrahydrofolate cyclohydrolase: BKK79_19145.
5,10-Methenyltetrahydrofolate <=> 5,10-Methylenetetrahydrofolate. 5,10-Methylenetetrahydrofolate + NADP+ <=> 5,10-Methenyltetrahydrofolate + NADPH (R01220, EC 1.5.1.5). Catalysed by methylenetetrahydrofolate dehydrogenase (NADP+) / methenyltetrahydrofolate cyclohydrolase: BKK79_19145.
5,10-Methylenetetrahydrofolate <=> 5-Methyltetrahydrofolate. 5-Methyltetrahydrofolate + NAD+ <=> 5,10-Methylenetetrahydrofolate + NADH + H+ (R07168, EC 1.5.1.54). Catalysed by methylenetetrahydrofolate reductase (NADH): BKK79_09325.
Naphthalene <=> cis-1,2-Dihydronaphthalene-1,2-diol. Naphthalene + Oxygen + NADH + H+ <=> cis-1,2-Dihydronaphthalene-1,2-diol + NAD+ (R02968, EC 1.14.12.12). Catalysed by naphthalene 1,2-dioxygenase ferredoxin component: BKK79_30855; naphthalene 1,2-dioxygenase ferredoxin reductase component: BKK79_30870.
(2R)-3-Sulfolactate <=> 3-Sulfopyruvate. (2R)-3-Sulfolactate + NAD+ <=> 3-Sulfopyruvate + NADH + H+ (R07136, EC 1.1.1.37). Catalysed by malate dehydrogenase: BKK79_17045.
L-Aspartate <=> 4-Phospho-L-aspartate. ATP + L-Aspartate <=> ADP + 4-Phospho-L-aspartate (R00480, EC 2.7.2.4). Catalysed by aspartate kinase: BKK79_03840.
4-Phospho-L-aspartate <=> L-Aspartate 4-semialdehyde. L-Aspartate 4-semialdehyde + Orthophosphate + NADP+ <=> 4-Phospho-L-aspartate + NADPH + H+ (R02291, EC 1.2.1.11). Catalysed by aspartate-semialdehyde dehydrogenase: BKK79_17130.
2-Dehydro-3-deoxy-D-gluconate <=> 2-Dehydro-3-deoxy-6-phospho-D-gluconate. ATP + 2-Dehydro-3-deoxy-D-gluconate <=> ADP + 2-Dehydro-3-deoxy-6-phospho-D-gluconate (R01541, EC 2.7.1.45). Catalysed by 2-dehydro-3-deoxygluconokinase: BKK79_31670.
3-Oxopropanoate <=> Acetyl-CoA. 3-Oxopropanoate + CoA + NAD+ <=> Acetyl-CoA + CO2 + NADH + H+ (R00705, EC 1.2.1.18, 1.2.1.27). Catalysed by malonate-semialdehyde dehydrogenase (acetylating) / methylmalonate-semialdehyde dehydrogenase: BKK79_05205, BKK79_29770, BKK79_31035.
3-Oxopropanoate <=> Acetyl-CoA. 3-Oxopropanoate + CoA + NADP+ <=> Acetyl-CoA + CO2 + NADPH + H+ (R00706, EC 1.2.1.18). Catalysed by malonate-semialdehyde dehydrogenase (acetylating) / methylmalonate-semialdehyde dehydrogenase: BKK79_05205, BKK79_29770, BKK79_31035.
(S)-Malate <=> Pyruvate + CO2. (S)-Malate + NADP+ <=> Pyruvate + CO2 + NADPH + H+ (R00216, EC 1.1.1.40). Catalysed by malate dehydrogenase (oxaloacetate-decarboxylating)(NADP+): BKK79_05165, BKK79_10975, BKK79_13895.
Phthalate <=> cis-4,5-Dihydroxycyclohexa-1(6),2-diene-1,2-dicarboxylate. Phthalate + Oxygen + NADH + H+ <=> cis-4,5-Dihydroxycyclohexa-1(6),2-diene-1,2-dicarboxylate + NAD+ (R03630, EC 1.14.12.7). Catalysed by phthalate 4,5-dioxygenase: BKK79_32425.
4,5-Dihydroxyphthalate <=> 3,4-Dihydroxybenzoate. 4,5-Dihydroxyphthalate <=> 3,4-Dihydroxybenzoate + CO2 (R01635, EC 4.1.1.55). Catalysed by 4,5-dihydroxyphthalate decarboxylase: BKK79_26900.
Thiosulfate <=> Tetrathionate. 2 Thiosulfate + 2 Ferricytochrome c <=> Tetrathionate + 2 Ferrocytochrome c (R00029, EC 1.8.2.2). Catalysed by thiosulfate dehydrogenase: BKK79_35385.
Thiosulfate <=> Sulfate. Thiosulfate + 5 H2O + 8 Ferricytochrome c <=> 2 Sulfate + 8 Ferrocytochrome c + 10 H+ (R10151). Catalysed by L-cysteine S-thiosulfotransferase: BKK79_11960; L-cysteine S-thiosulfotransferase: BKK79_11965; S-sulfosulfanyl-L-cysteine sulfohydrolase: BKK79_11975; sulfane dehydrogenase subunit SoxC: BKK79_11930; sulfur-oxidizing protein SoxY: BKK79_11945, BKK79_34025; sulfur-oxidizing protein SoxZ: BKK79_11950; S-disulfanyl-L-cysteine oxidoreductase SoxD: BKK79_11935.
Hydrogen sulfide <=> Sulfur. Hydrogen sulfide + 2 Ferricytochrome c <=> Sulfur + 2 Ferrocytochrome c + 2 H+ (R09499, EC 1.8.2.3). Catalysed by sulfide dehydrogenase [flavocytochrome c] flavoprotein chain: BKK79_11920; cytochrome subunit of sulfide dehydrogenase: BKK79_11915.
Acetaldehyde <=> Acetate. Acetaldehyde + NAD+ + H2O <=> Acetate + NADH + H+ (R00710, EC 1.2.1.3). Catalysed by aldehyde dehydrogenase (NAD+): BKK79_02600, BKK79_05990; alcohol / (R,R)-butanediol / aldehyde dehydrogenase: BKK79_35005.
Acetate <=> Acetyl-CoA. ATP + Acetate + CoA <=> ADP + Acetyl-CoA + Orthophosphate (R00229, EC 6.2.1.13). Catalysed by acetate---CoA ligase (ADP-forming): BKK79_07065, BKK79_21190, BKK79_21230, BKK79_28735, BKK79_32445.
Acetaldehyde <=> Acetate. Acetaldehyde + NADP+ + H2O <=> Acetate + NADPH + H+ (R00711, EC 1.2.1.-). Catalysed by aldehyde dehydrogenase: BKK79_34010.
Glycolate <=> Glyoxylate. Glycolate + NADP+ <=> Glyoxylate + NADPH + H+ (R00465, EC 1.1.1.79). Catalysed by glyoxylate/hydroxypyruvate/2-ketogluconate reductase: BKK79_17260; glyoxylate/hydroxypyruvate reductase: BKK79_09640, BKK79_10320, BKK79_26705.
Glycolate <=> Glyoxylate. Glycolate + Oxygen <=> Glyoxylate + Hydrogen peroxide (R00475, EC 1.1.3.15). Catalysed by glycolate dehydrogenase FAD-linked subunit: BKK79_14200; glycolate dehydrogenase FAD-binding subunit: BKK79_14190; glycolate dehydrogenase iron-sulfur subunit: BKK79_14185.
Glycolate <=> Glyoxylate. Glycolate + Acceptor <=> Glyoxylate + Reduced acceptor (R00476, EC 1.1.99.14). Catalysed by glycolate dehydrogenase FAD-linked subunit: BKK79_14200; glycolate dehydrogenase FAD-binding subunit: BKK79_14190; glycolate dehydrogenase iron-sulfur subunit: BKK79_14185.
Succinate + 2-Hydroxy-2,4-pentadienoate <=> 2-Hydroxy-6-oxonona-2,4-diene-1,9-dioate. 2-Hydroxy-2,4-pentadienoate + Succinate <=> 2-Hydroxy-6-oxonona-2,4-diene-1,9-dioate + H2O (R02603, EC 3.7.1.14). Catalysed by 2-hydroxy-6-oxonona-2,4-dienedioate hydrolase: BKK79_21880.
Succinate <=> Succinyl-CoA. Succinyl-CoA + Acetate <=> Acetyl-CoA + Succinate (R10343, EC 2.8.3.18). Catalysed by succinyl-CoA:acetate CoA-transferase: BKK79_19075.
Fumarate + Acetoacetate <=> 4-Fumarylacetoacetate. Acetoacetate + Fumarate <=> 4-Fumarylacetoacetate + H2O (R01364, EC 3.7.1.2). Catalysed by fumarylacetoacetase: BKK79_29705, BKK79_33660; fumarylacetoacetate (FAA) hydrolase: BKK79_09840.
(S)-Malate <=> Glyoxylate. (S)-Malate + CoA <=> Acetyl-CoA + H2O + Glyoxylate (R00472, EC 2.3.3.9). Catalysed by malate synthase: BKK79_18915.
Pyruvate <=> Phosphoenolpyruvate. ATP + Pyruvate <=> ADP + Phosphoenolpyruvate (R00200, EC 2.7.1.40). Catalysed by pyruvate kinase: BKK79_07500, BKK79_11755.
Phosphoenolpyruvate <=> 3-Phosphonopyruvate (R00661, EC 5.4.2.9). Catalysed by phosphoenolpyruvate phosphomutase: BKK79_33035.
Phosphonoacetaldehyde <=> Acetaldehyde. Phosphonoacetaldehyde + H2O <=> Acetaldehyde + Orthophosphate (R00747, EC 3.11.1.1). Catalysed by phosphonoacetaldehyde hydrolase: BKK79_03545.
Pyruvate <=> Acetyl-CoA. Pyruvate + CoA + NAD+ <=> Acetyl-CoA + CO2 + NADH + H+ (R00209, EC 1.2.1.104). Catalysed by pyruvate dehydrogenase E1 component: BKK79_19170, BKK79_22575; dihydrolipoyl dehydrogenase: BKK79_18450, BKK79_19185, BKK79_22415, BKK79_35125; pyruvate dehydrogenase E2 component (dihydrolipoyllysine-residue acetyltransferase): BKK79_19175, BKK79_22410, BKK79_25980.
Pyruvate + Succinate semialdehyde <=> 2,4-Dihydroxyhept-2-enedioate. Succinate semialdehyde + Pyruvate <=> 2,4-Dihydroxyhept-2-enedioate (R01647, EC 4.1.2.52). Catalysed by 4-hydroxy-2-oxoheptanedioate aldolase: BKK79_26160, BKK79_34675.
Succinate semialdehyde <=> Succinate. Succinate semialdehyde + NAD+ + H2O <=> Succinate + NADH + H+ (R00713, EC 1.2.1.16). Catalysed by succinate-semialdehyde dehydrogenase / glutarate-semialdehyde dehydrogenase: gabD, BKK79_23105, BKK79_27490.
Succinate semialdehyde <=> Succinate. Succinate semialdehyde + NADP+ + H2O <=> Succinate + NADPH + H+ (R00714, EC 1.2.1.16, 1.2.1.79). Catalysed by succinate-semialdehyde dehydrogenase / glutarate-semialdehyde dehydrogenase: gabD, BKK79_23105, BKK79_27490.
(S)-3-Hydroxybutanoyl-CoA <=> Acetoacetyl-CoA. (S)-3-Hydroxybutanoyl-CoA + NADP+ <=> Acetoacetyl-CoA + NADPH + H+ (R01976, EC 1.1.1.157). Catalysed by 3-hydroxybutyryl-CoA dehydrogenase: BKK79_04555, BKK79_09060, BKK79_31005.
4-Methylcatechol <=> 3-Methyl-cis,cis-hexadienedioate. 4-Methylcatechol + Oxygen <=> 3-Methyl-cis,cis-hexadienedioate (R05299, EC 1.13.11.1). Catalysed by catechol 1,2-dioxygenase: BKK79_10760, BKK79_23975.
3-Methyl-cis,cis-hexadienedioate <=> 3-Methylmuconolactone (R09229, EC 5.5.1.1). Catalysed by muconate cycloisomerase: BKK79_23980, BKK79_33325.
Oxaloacetate <=> Phosphoenolpyruvate. GTP + Oxaloacetate <=> GDP + Phosphoenolpyruvate + CO2 (R00431, EC 4.1.1.32). Catalysed by phosphoenolpyruvate carboxykinase (GTP): BKK79_11175.
Oxaloacetate <=> Phosphoenolpyruvate. ITP + Oxaloacetate <=> IDP + Phosphoenolpyruvate + CO2 (R00726, EC 4.1.1.32). Catalysed by phosphoenolpyruvate carboxykinase (GTP): BKK79_11175.
Adipyl-CoA <=> 5-Carboxy-2-pentenoyl-CoA. Adipyl-CoA + FAD <=> 5-Carboxy-2-pentenoyl-CoA + FADH2 (R06943, EC 1.3.99.-). Catalysed by acyl-CoA dehydrogenase: BKK79_24850, BKK79_25765.
L-Glutamate <=> L-Glutamine. 2 L-Glutamate + NADP+ <=> L-Glutamine + 2-Oxoglutarate + NADPH + H+ (R00114, EC 1.4.1.13). Catalysed by glutamate synthase (NADPH) large chain: BKK79_12615; glutamate synthase (NADPH) small chain: gltD.
L-Glutamate <=> 2-Oxoglutarate. L-Glutamate + NAD+ + H2O <=> 2-Oxoglutarate + Ammonia + NADH + H+ (R00243, EC 1.4.1.2, 1.4.1.3). Catalysed by glutamate dehydrogenase (NAD(P)+): BKK79_08195; glutamate dehydrogenase: BKK79_19065.
2-Oxoglutarate <=> Succinyl-CoA. 2-Oxoglutarate + CoA + NAD+ <=> Succinyl-CoA + CO2 + NADH + H+ (R08549, EC 1.2.1.105). Catalysed by 2-oxoglutarate dehydrogenase E1 component: BKK79_18440; dihydrolipoyl dehydrogenase: BKK79_18450, BKK79_19185, BKK79_22415, BKK79_35125; 2-oxoglutarate dehydrogenase E2 component (dihydrolipoamide succinyltransferase): BKK79_18445.
4-Aminobutanoate <=> Succinate semialdehyde. 4-Aminobutanoate + 2-Oxoglutarate <=> Succinate semialdehyde + L-Glutamate (R01648, EC 2.6.1.19). Catalysed by 4-aminobutyrate aminotransferase: BKK79_25720, BKK79_26530.
4-Aminobutanoate <=> Succinate semialdehyde. 4-Aminobutanoate + Pyruvate <=> Succinate semialdehyde + L-Alanine (R10178, EC 2.6.1.96). Catalysed by 4-aminobutyrate---pyruvate transaminase: BKK79_10325.
L-Glutamate <=> L-Glutamyl-tRNA(Glu). tRNA(Glu) + L-Glutamate + ATP <=> L-Glutamyl-tRNA(Glu) + Diphosphate + AMP (R05578, EC 6.1.1.17). Catalysed by glutamyl-tRNA synthetase: BKK79_18015.
L-Glutamyl-tRNA(Glu) <=> (S)-4-Amino-5-oxopentanoate. L-Glutamyl-tRNA(Glu) + NADPH + H+ <=> (S)-4-Amino-5-oxopentanoate + tRNA(Glu) + NADP+ (R04109, EC 1.2.1.70). Catalysed by glutamyl-tRNA reductase: BKK79_12985.
(S)-4-Amino-5-oxopentanoate <=> 5-Aminolevulinate. 5-Aminolevulinate <=> (S)-4-Amino-5-oxopentanoate (R02272, EC 5.4.3.8). Catalysed by glutamate-1-semialdehyde 2,1-aminomutase: BKK79_06040.
5-Aminolevulinate <=> Porphobilinogen. 2 5-Aminolevulinate <=> Porphobilinogen + 2 H2O (R00036, EC 4.2.1.24). Catalysed by porphobilinogen synthase: BKK79_12510.
Porphobilinogen <=> Hydroxymethylbilane. 4 Porphobilinogen + H2O <=> Hydroxymethylbilane + 4 Ammonia (R00084, EC 2.5.1.61). Catalysed by hydroxymethylbilane synthase: BKK79_15220.
Hydroxymethylbilane <=> Uroporphyrinogen III. Hydroxymethylbilane <=> Uroporphyrinogen III + H2O (R03165, EC 4.2.1.75). Catalysed by uroporphyrinogen III methyltransferase / synthase: BKK79_15225.
Uroporphyrinogen III <=> Precorrin 2. 2 S-Adenosyl-L-methionine + Uroporphyrinogen III <=> 2 S-Adenosyl-L-homocysteine + Precorrin 2 (R03194, EC 2.1.1.107). Catalysed by uroporphyrin-III C-methyltransferase: BKK79_14945; uroporphyrinogen III methyltransferase / synthase: BKK79_15225.
Isocitrate <=> Glyoxylate. Isocitrate <=> Succinate + Glyoxylate (R00479, EC 4.1.3.1). Catalysed by isocitrate/methylisocitrate lyase: BKK79_18890, BKK79_24445.
3-Phospho-D-glycerate <=> 3-Phosphonooxypyruvate. 3-Phospho-D-glycerate + NAD+ <=> 3-Phosphonooxypyruvate + NADH + H+ (R01513, EC 1.1.1.95). Catalysed by D-3-phosphoglycerate dehydrogenase / 2-oxoglutarate reductase: BKK79_11170, BKK79_22335, BKK79_29040, BKK79_33925.
Glycerone phosphate <=> Methylglyoxal. Glycerone phosphate <=> Methylglyoxal + Orthophosphate (R01016, EC 4.2.3.3). Catalysed by methylglyoxal synthase: BKK79_05445.
D-Ribose 5-phosphate <=> 5-Phospho-alpha-D-ribose 1-diphosphate. ATP + D-Ribose 5-phosphate <=> AMP + 5-Phospho-alpha-D-ribose 1-diphosphate (R01049, EC 2.7.6.1). Catalysed by ribose-phosphate pyrophosphokinase: BKK79_08685.
D-Lysine <=> 6-Amino-2-oxohexanoate. D-Lysine + 2-Oxo acid <=> 6-Amino-2-oxohexanoate + D-Amino acid (R02851, EC 2.6.1.21). Catalysed by D-alanine transaminase: BKK79_02640.
Delta1-Piperideine-2-carboxylate <=> L-Pipecolate. L-Pipecolate + NAD+ <=> Delta1-Piperideine-2-carboxylate + NADH + H+ (R02201, EC 1.5.1.1). Catalysed by 1-piperideine-2-carboxylate/1-pyrroline-2-carboxylate reductase [NAD(P)H]: BKK79_11375.
L-Serine <=> O-Acetyl-L-serine. L-Serine + Acetyl-CoA <=> O-Acetyl-L-serine + CoA (R00586, EC 2.3.1.30). Catalysed by serine O-acetyltransferase: BKK79_03890.
Hydrogen sulfide + O-Acetyl-L-serine <=> Acetate + L-Cysteine. O-Acetyl-L-serine + Hydrogen sulfide <=> L-Cysteine + Acetate (R00897, EC 2.5.1.47). Catalysed by cysteine synthase: BKK79_02540, BKK79_20615.
L-Serine <=> 5,10-Methylenetetrahydromethanopterin. L-Serine + 5,6,7,8-Tetrahydromethanopterin <=> 5,10-Methylenetetrahydromethanopterin + Glycine + H2O (R09099, EC 2.1.2.1). Catalysed by glycine hydroxymethyltransferase: glyA.
2-Phospho-D-glycerate <=> 3-Phospho-D-glycerate (R01518, EC 5.4.2.11). Catalysed by 2,3-bisphosphoglycerate-dependent phosphoglycerate mutase: gpmA (BKK79_08855); 2,3-bisphosphoglycerate-dependent phosphoglycerate mutase: BKK79_08075.
alpha-D-Glucose 6-phosphate <=> beta-D-Fructose 6-phosphate (R02740, EC 5.3.1.9). Catalysed by glucose-6-phosphate isomerase: BKK79_01200, BKK79_21980.
Toluate <=> cis-1,2-Dihydroxy-4-methylcyclohexa-3,5-diene-1-carboxylate. Toluate + Oxygen + NADPH + H+ <=> cis-1,2-Dihydroxy-4-methylcyclohexa-3,5-diene-1-carboxylate + NADP+ (R05291, EC 1.14.12.-). Catalysed by benzoate/toluate 1,2-dioxygenase subunit alpha: BKK79_23970; benzoate/toluate 1,2-dioxygenase subunit beta: BKK79_23965; benzoate/toluate 1,2-dioxygenase reductase component: BKK79_23960.
cis-1,2-Dihydroxy-4-methylcyclohexa-3,5-diene-1-carboxylate <=> 4-Methylcatechol. cis-1,2-Dihydroxy-4-methylcyclohexa-3,5-diene-1-carboxylate + NADP+ <=> 4-Methylcatechol + CO2 + NADPH + H+ (R05293, EC 1.3.1.67). Catalysed by dihydroxycyclohexadiene carboxylate dehydrogenase: benD.
Homogentisate <=> 4-Maleylacetoacetate. Homogentisate + Oxygen <=> 4-Maleylacetoacetate (R02519, EC 1.13.11.5). Catalysed by homogentisate 1,2-dioxygenase: BKK79_33665.
4-Maleylacetoacetate <=> 4-Fumarylacetoacetate (R03181, EC 5.2.1.2). Catalysed by maleylacetoacetate isomerase: BKK79_03675, BKK79_08730.
Benzene-1,2,4-triol <=> 2-Maleylacetate. Benzene-1,2,4-triol + Oxygen <=> 2-Maleylacetate (R03891, EC 1.13.11.37). Catalysed by hydroxyquinol 1,2-dioxygenase: BKK79_23905, BKK79_34740.
Benzene-1,2,4-triol <=> 3-Hydroxy-cis,cis-muconate. Benzene-1,2,4-triol + Oxygen <=> 3-Hydroxy-cis,cis-muconate (R04061, EC 1.13.11.37). Catalysed by hydroxyquinol 1,2-dioxygenase: BKK79_23905, BKK79_34740.
2,5-Dihydroxybenzoate <=> Maleylpyruvate. 2,5-Dihydroxybenzoate + Oxygen <=> Maleylpyruvate (R02656, EC 1.13.11.4). Catalysed by gentisate 1,2-dioxygenase: BKK79_03685, BKK79_26870.
3-Fumarylpyruvate <=> Fumarate + Pyruvate. 3-Fumarylpyruvate + H2O <=> Fumarate + Pyruvate (R01085, EC 3.7.1.20). Catalysed by fumarylpyruvate hydrolase: BKK79_03680, BKK79_08735, BKK79_26995.
4-Hydroxybenzoate <=> Phenol. 4-Hydroxybenzoate <=> Phenol + CO2 (R01238, EC 4.1.1.61). Catalysed by flavin prenyltransferase: BKK79_12960.
3,4-Dihydroxybenzoate <=> 3-Carboxy-cis,cis-muconate. 3,4-Dihydroxybenzoate + Oxygen <=> 3-Carboxy-cis,cis-muconate (R01631, EC 1.13.11.3). Catalysed by protocatechuate 3,4-dioxygenase, alpha subunit: BKK79_26890, BKK79_33885; protocatechuate 3,4-dioxygenase, beta subunit: BKK79_26885, BKK79_33890.
3,4-Dihydroxybenzoate <=> 4-Carboxy-2-hydroxymuconate semialdehyde. 3,4-Dihydroxybenzoate + Oxygen <=> 4-Carboxy-2-hydroxymuconate semialdehyde (R01632, EC 1.13.11.8). Catalysed by protocatechuate 4,5-dioxygenase, beta chain: BKK79_23540.
Formate <=> CO2. Formate + NAD+ <=> H+ + CO2 + NADH (R00519, EC 1.17.1.9). Catalysed by formate dehydrogenase major subunit: BKK79_07175, BKK79_35605, BKK79_35610; formate dehydrogenase iron-sulfur subunit: BKK79_07180, BKK79_35615; formate dehydrogenase subunit delta: BKK79_07170; formate dehydrogenase subunit gamma: BKK79_07185, BKK79_35620.
4-Hydroxybenzoate <=> 3,4-Dihydroxybenzoate. 4-Hydroxybenzoate + Oxygen + NADPH + H+ <=> 3,4-Dihydroxybenzoate + NADP+ + H2O (R01298, EC 1.14.13.2). Catalysed by p-hydroxybenzoate 3-monooxygenase: BKK79_26000.
Benzoyl-CoA <=> 2,3-Epoxy-2,3-dihydrobenzoyl-CoA. Benzoyl-CoA + NADPH + H+ + Oxygen <=> 2,3-Epoxy-2,3-dihydrobenzoyl-CoA + NADP+ + H2O (R09555, EC 1.14.13.208). Catalysed by benzoyl-CoA 2,3-epoxidase subunit A: BKK79_35480; benzoyl-CoA 2,3-epoxidase subunit B: BKK79_35485.
4-Hydroxybenzoate <=> 4-Hydroxybenzoyl-CoA. 4-Hydroxybenzoyl-CoA + H2O <=> 4-Hydroxybenzoate + CoA (R01301, EC 3.1.2.23). Catalysed by 4-hydroxybenzoyl-CoA thioesterase: BKK79_17840.
Benzoate <=> Benzoyl-CoA. ATP + Benzoate + CoA <=> AMP + Diphosphate + Benzoyl-CoA (R01422, EC 6.2.1.25). Catalysed by benzoate-CoA ligase: BKK79_19345, BKK79_35510.
3-Hydroxybenzoate <=> 2,5-Dihydroxybenzoate. 3-Hydroxybenzoate + Oxygen + NADH + H+ <=> 2,5-Dihydroxybenzoate + NAD+ + H2O (R02589, EC 1.14.13.24). Catalysed by 3-hydroxybenzoate 6-monooxygenase: BKK79_03670.
Benzoate <=> (1R,6S)-1,6-Dihydroxycyclohexa-2,4-diene-1-carboxylate. Benzoate + NADPH + H+ + Oxygen <=> (1R,6S)-1,6-Dihydroxycyclohexa-2,4-diene-1-carboxylate + NADP+ (R05622, EC 1.14.12.10). Catalysed by benzoate/toluate 1,2-dioxygenase subunit alpha: BKK79_23970; benzoate/toluate 1,2-dioxygenase subunit beta: BKK79_23965; benzoate/toluate 1,2-dioxygenase reductase component: BKK79_23960.
2,3-Dihydroxytoluene <=> 2-Hydroxy-6-keto-2,4-heptadienoate. 2,3-Dihydroxytoluene + Oxygen <=> 2-Hydroxy-6-keto-2,4-heptadienoate (R04089, EC 1.13.11.2). Catalysed by catechol 2,3-dioxygenase: BKK79_35190.
Methylamine <=> Formaldehyde. Methylamine + H2O + 2 Amicyanin <=> Formaldehyde + Ammonia + 2 Reduced amicyanin + 2 H+ (R00606, EC 1.4.9.1). Catalysed by methylamine dehydrogenase light chain: BKK79_34110; methylamine dehydrogenase heavy chain: BKK79_34095.
S-(Hydroxymethyl)glutathione <=> S-Formylglutathione. S-(Hydroxymethyl)glutathione + NAD+ <=> S-Formylglutathione + NADH + H+ (R06983, EC 1.1.1.284). Catalysed by S-(hydroxymethyl)glutathione dehydrogenase / alcohol dehydrogenase: BKK79_15640, BKK79_23760, BKK79_28790, BKK79_31170.
S-Formylglutathione <=> Formate. S-Formylglutathione + H2O <=> Formate + Glutathione (R00527, EC 3.1.2.12). Catalysed by S-formylglutathione hydrolase: BKK79_15630, BKK79_31165.
Toluene <=> o-Cresol. Toluene + Oxygen + NADH + H+ <=> o-Cresol + NAD+ + H2O (R03560, EC 1.14.13.243). Catalysed by phenol/toluene 2-monooxygenase (NADH) P3/A3: BKK79_35210; phenol/toluene 2-monooxygenase (NADH) P1/A1: BKK79_35220; phenol/toluene 2-monooxygenase (NADH) P2/A2: BKK79_35215; phenol/toluene 2-monooxygenase (NADH) P4/A4: BKK79_35205; phenol/toluene 2-monooxygenase (NADH) P5/A5: BKK79_35200; phenol/toluene 2-monooxygenase (NADH) P0/A0: BKK79_35225.
o-Cresol <=> 2,3-Dihydroxytoluene. o-Cresol + Oxygen + NADH + H+ <=> 2,3-Dihydroxytoluene + NAD+ + H2O (R03608, EC 1.14.13.243). Catalysed by phenol/toluene 2-monooxygenase (NADH) P3/A3: BKK79_35210; phenol/toluene 2-monooxygenase (NADH) P1/A1: BKK79_35220; phenol/toluene 2-monooxygenase (NADH) P2/A2: BKK79_35215; phenol/toluene 2-monooxygenase (NADH) P4/A4: BKK79_35205; phenol/toluene 2-monooxygenase (NADH) P5/A5: BKK79_35200; phenol/toluene 2-monooxygenase (NADH) P0/A0: BKK79_35225.
Toluene <=> 3-Cresol. Toluene + Oxygen + NADPH + H+ <=> 3-Cresol + NADP+ + H2O (R03562, EC 1.14.13.-). Catalysed by toluene monooxygenase electron transfer component: BKK79_10805.
3-Hydroxybenzaldehyde <=> 3-Hydroxybenzoate. 3-Hydroxybenzaldehyde + NAD+ + H2O <=> 3-Hydroxybenzoate + NADH + H+ (R07667, EC 1.2.1.28). Catalysed by benzaldehyde dehydrogenase (NAD): BKK79_00455, BKK79_28100.
Toluene <=> 4-Cresol. Toluene + NADH + H+ + Oxygen <=> 4-Cresol + NAD+ + H2O (R05666, EC 1.14.13.236). Catalysed by toluene monooxygenase electron transfer component: BKK79_10805.
4-Hydroxybenzaldehyde <=> 4-Hydroxybenzoate. 4-Hydroxybenzaldehyde + NAD+ + H2O <=> 4-Hydroxybenzoate + NADH + H+ (R01293, EC 1.2.1.28). Catalysed by benzaldehyde dehydrogenase (NAD): BKK79_00455, BKK79_28100.
D-Gluconic acid <=> 6-Phospho-D-gluconate. ATP + D-Gluconic acid <=> ADP + 6-Phospho-D-gluconate (R01737, EC 2.7.1.12). Catalysed by gluconokinase: BKK79_04115.
D-Gluconic acid <=> 2-Keto-D-gluconic acid. D-Gluconic acid + NADP+ <=> 2-Keto-D-gluconic acid + NADPH + H+ (R01739, EC 1.1.1.215). Catalysed by glyoxylate/hydroxypyruvate/2-ketogluconate reductase: BKK79_17260.
L-Aspartate 4-semialdehyde <=> (2S,4S)-4-Hydroxy-2,3,4,5-tetrahydrodipicolinate. L-Aspartate 4-semialdehyde + Pyruvate <=> (2S,4S)-4-Hydroxy-2,3,4,5-tetrahydrodipicolinate + H2O (R10147, EC 4.3.3.7). Catalysed by 4-hydroxy-tetrahydrodipicolinate synthase: BKK79_04000, BKK79_06045, BKK79_14030, BKK79_32750.
2-Oxohept-3-enedioate <=> 2,4-Dihydroxyhept-2-enedioate. 2-Oxohept-3-enedioate + H2O <=> 2,4-Dihydroxyhept-2-enedioate (R04132, EC 4.2.1.-). Catalysed by 2-oxo-hept-3-ene-1,7-dioate hydratase: BKK79_34680.
Pimeloyl-CoA <=> 6-Carboxyhex-2-enoyl-CoA. Pimeloyl-CoA + NAD+ <=> 6-Carboxyhex-2-enoyl-CoA + NADH + H+ (R05311, EC 1.3.1.62). Catalysed by pimeloyl-CoA dehydrogenase large subunit: BKK79_04765, BKK79_28290, BKK79_32450; pimeloyl-CoA dehydrogenase small subunit: BKK79_28285, BKK79_32455.
3-Hydroxypimeloyl-CoA <=> 3-Oxopimeloyl-CoA. 3-Hydroxypimeloyl-CoA + NAD+ <=> 3-Oxopimeloyl-CoA + NADH + H+ (R05305, EC 1.1.1.35). Catalysed by 3-hydroxyacyl-CoA dehydrogenase: BKK79_01350, BKK79_04480, BKK79_08250, BKK79_20855, BKK79_31395, BKK79_32400.
3-Oxopimeloyl-CoA <=> Glutaryl-CoA. 3-Oxopimeloyl-CoA + CoA <=> Glutaryl-CoA + Acetyl-CoA (R05586, EC 2.3.1.16). Catalysed by acetyl-CoA acyltransferase: BKK79_01360, BKK79_20850, BKK79_28715, BKK79_31400, BKK79_04815, BKK79_06265, BKK79_08245, BKK79_14490.
Xanthine <=> Urate. Xanthine + NAD+ + H2O <=> Urate + NADH + H+ (R02103, EC 1.17.1.4). Catalysed by xanthine dehydrogenase small subunit: BKK79_05065; xanthine dehydrogenase large subunit: BKK79_05070.
5-Hydroxyisourate <=> 5-Hydroxy-2-oxo-4-ureido-2,5-dihydro-1H-imidazole-5-carboxylate. 5-Hydroxyisourate + H2O <=> 5-Hydroxy-2-oxo-4-ureido-2,5-dihydro-1H-imidazole-5-carboxylate (R06601, EC 3.5.2.17). Catalysed by 5-hydroxyisourate hydrolase: BKK79_05110.
(S)-Allantoin <=> Allantoate. (S)-Allantoin + H2O <=> Allantoate (R02425, EC 3.5.2.5). Catalysed by allantoinase: BKK79_05125.
Urea <=> HCO3- + Ammonia. Urea + 2 H2O <=> HCO3- + 2 Ammonia (R13420, EC 3.5.1.5). Catalysed by urease subunit alpha: BKK79_04675; urease subunit beta: BKK79_04680; urease subunit gamma: BKK79_04690.
Allantoate <=> (S)-Ureidoglycine. Allantoate + H2O <=> (S)-Ureidoglycine + Ammonia + CO2 (R02423, EC 3.5.3.9). Catalysed by allantoate deiminase: BKK79_11835.
(S)-Allantoin <=> (R)(-)-Allantoin (R03925, EC 5.1.99.3). Catalysed by allantoin racemase: BKK79_10180.
Urate <=> 5-Hydroxyisourate. Urate + NADH + H+ + Oxygen <=> 5-Hydroxyisourate + NAD+ + H2O (R09514, EC 1.14.13.113). Catalysed by FAD-dependent urate hydroxylase: BKK79_01470, BKK79_01710.
Acrylic acid <=> Acrylamide. Acrylic acid + Ammonia <=> Acrylamide + H2O (R05551, EC 3.5.1.4). Catalysed by amidase: BKK79_00675, BKK79_02590, BKK79_08420, BKK79_12820, BKK79_24195, BKK79_24380, BKK79_28165, amiE (BKK79_28355), BKK79_28855, BKK79_30415, BKK79_32775, BKK79_34125.
Acrylamide <=> Acrylonitrile. Acrylamide <=> Acrylonitrile + H2O (R05379, EC 4.2.1.84). Catalysed by nitrile hydratase subunit alpha: BKK79_28280; nitrile hydratase subunit beta: BKK79_28275.
Sulfate <=> Adenylyl sulfate. ADP + Sulfate <=> Orthophosphate + Adenylyl sulfate (R00530, EC 2.7.7.5). Catalysed by sulfate adenylyltransferase (ADP) / ATP adenylyltransferase: BKK79_23785.
Sulfite <=> Sulfate. Sulfite + H2O + 2 Ferricytochrome c <=> Sulfate + 2 Ferrocytochrome c + 2 H+ (R00528, EC 1.8.2.1). Catalysed by sulfite dehydrogenase (cytochrome) subunit A: BKK79_21915.
O-Succinyl-L-homoserine + Hydrogen sulfide <=> L-Homocysteine + Succinate (R01288, EC 2.5.1.-). Catalysed by O-succinylhomoserine sulfhydrylase: BKK79_17190.
Hydrogen sulfide <=> Polysulfide. n Hydrogen sulfide + n Quinone <=> Polysulfide + n Hydroquinone (R10152, EC 1.8.5.4). Catalysed by sulfide:quinone oxidoreductase: BKK79_33190.
3-Oxoadipate <=> 2-Maleylacetate. 3-Oxoadipate + NAD+ <=> 2-Maleylacetate + NADH + H+ (R02988, EC 1.3.1.32). Catalysed by maleylacetate reductase: BKK79_34745.
3-Oxoadipate <=> 2-Maleylacetate. 3-Oxoadipate + NADP+ <=> 2-Maleylacetate + NADPH + H+ (R02989, EC 1.3.1.32). Catalysed by maleylacetate reductase: BKK79_34745.
3-Oxoadipate <=> 3-Oxoadipyl-CoA. Succinyl-CoA + 3-Oxoadipate <=> Succinate + 3-Oxoadipyl-CoA (R02990, EC 2.8.3.6). Catalysed by 3-oxoadipate CoA-transferase, alpha subunit: BKK79_10665, BKK79_13065, BKK79_26300, BKK79_28405; 3-oxoadipate CoA-transferase, beta subunit: BKK79_10660, BKK79_13060, BKK79_26305, BKK79_28410.
Anthranilate <=> Anthraniloyl-CoA. ATP + Anthranilate + CoA <=> AMP + Diphosphate + Anthraniloyl-CoA (R00982, EC 6.2.1.32). Catalysed by 2-aminobenzoate-CoA ligase: BKK79_17835.
Anthraniloyl-CoA <=> 2-Amino-5-oxocyclohex-1-enecarbonyl-CoA. Anthraniloyl-CoA + Oxygen + 2 NADH + 2 H+ <=> 2-Amino-5-oxocyclohex-1-enecarbonyl-CoA + H2O + 2 NAD+ (R03998, EC 1.14.13.40). Catalysed by anthraniloyl-CoA monooxygenase: BKK79_17815.
Anthraniloyl-CoA <=> 2-Amino-5-oxocyclohex-1-enecarbonyl-CoA. Anthraniloyl-CoA + Oxygen + 2 NADPH + 2 H+ <=> 2-Amino-5-oxocyclohex-1-enecarbonyl-CoA + H2O + 2 NADP+ (R03999, EC 1.14.13.40). Catalysed by anthraniloyl-CoA monooxygenase: BKK79_17815.
Thiosulfate <=> Sulfite. Thiosulfate + Cyanide ion <=> Sulfite + Thiocyanate (R01931, EC 2.8.1.1). Catalysed by thiosulfate/3-mercaptopyruvate sulfurtransferase: BKK79_16635.
Parapyruvate <=> Pyruvate. Parapyruvate <=> 2 Pyruvate (R00008, EC 4.1.3.17). Catalysed by 4-hydroxy-4-methyl-2-oxoglutarate aldolase: BKK79_22330, BKK79_26515, BKK79_32485, BKK79_32490, BKK79_32495.
D-Glucose 1-phosphate <=> UDP-glucose. UTP + D-Glucose 1-phosphate <=> Diphosphate + UDP-glucose (R00289, EC 2.7.7.9). Catalysed by UTP--glucose-1-phosphate uridylyltransferase: BKK79_16545.
UDP-glucose <=> UDP-glucuronate. UDP-glucose + H2O + 2 NAD+ <=> UDP-glucuronate + 2 NADH + 2 H+ (R00286, EC 1.1.1.22). Catalysed by UDPglucose 6-dehydrogenase: BKK79_05755.
4-Carboxy-4-hydroxy-2-oxoadipate <=> Pyruvate + Oxaloacetate. 4-Carboxy-4-hydroxy-2-oxoadipate <=> Oxaloacetate + Pyruvate (R00350, EC 4.1.3.17). Catalysed by 4-hydroxy-4-methyl-2-oxoglutarate aldolase: BKK79_22330, BKK79_26515, BKK79_32485, BKK79_32490, BKK79_32495.
O-Phospho-L-serine <=> L-Serine. O-Phospho-L-serine + H2O <=> L-Serine + Orthophosphate (R00582, EC 3.1.3.3). Catalysed by phosphoserine phosphatase: BKK79_19510.
Ethanol <=> Acetaldehyde. Ethanol + NAD+ <=> Acetaldehyde + NADH + H+ (R00754, EC 1.1.1.1). Catalysed by S-(hydroxymethyl)glutathione dehydrogenase / alcohol dehydrogenase: BKK79_15640, BKK79_23760, BKK79_28790, BKK79_31170; alcohol dehydrogenase, propanol-preferring: BKK79_17655, BKK79_21280, BKK79_22090; alcohol / (R,R)-butanediol / aldehyde dehydrogenase: BKK79_35005.
D-Fructose 1-phosphate <=> Glycerone phosphate. D-Fructose 1-phosphate <=> Glycerone phosphate + D-Glyceraldehyde (R02568, EC 4.1.2.13). Catalysed by fructose-bisphosphate aldolase, class I: BKK79_21320; fructose-bisphosphate aldolase, class II: BKK79_07495.
D-Glucono-1,5-lactone <=> D-Gluconic acid. D-Glucono-1,5-lactone + H2O <=> D-Gluconic acid (R01519, EC 3.1.1.17). Catalysed by gluconolactonase: BKK79_22355.
beta-D-Glucose <=> beta-D-Glucose 6-phosphate. ATP + beta-D-Glucose <=> ADP + beta-D-Glucose 6-phosphate (R01600, EC 2.7.1.2). Catalysed by glucokinase: BKK79_25220.
alpha-D-Glucose <=> alpha-D-Glucose 6-phosphate. ATP + alpha-D-Glucose <=> ADP + alpha-D-Glucose 6-phosphate (R01786, EC 2.7.1.2). Catalysed by glucokinase: BKK79_25220.
D-Glucose 1-phosphate <=> alpha-D-Glucose 6-phosphate (R00959, EC 5.4.2.2). Catalysed by phosphomannomutase / phosphoglucomutase: BKK79_06730, BKK79_15435.
Butanal <=> Butanoyl-CoA. Butanal + CoA + NAD+ <=> Butanoyl-CoA + NADH + H+ (R01172, EC 1.2.1.10). Catalysed by acetaldehyde dehydrogenase: BKK79_07015.
Butanoyl-CoA <=> Crotonoyl-CoA. Butanoyl-CoA + NAD+ <=> Crotonoyl-CoA + NADH + H+ (R01171, EC 1.3.1.44). Catalysed by enoyl-[acyl-carrier protein] reductase / trans-2-enoyl-CoA reductase (NAD+): BKK79_30320.
Butanoyl-CoA <=> Crotonoyl-CoA. Butanoyl-CoA + FAD <=> FADH2 + Crotonoyl-CoA (R01175, EC 1.3.8.1). Catalysed by butyryl-CoA dehydrogenase: BKK79_09690.
Benzoyl phosphate <=> Benzoate. Benzoyl phosphate + H2O <=> Benzoate + Orthophosphate (R01421, EC 3.6.1.7). Catalysed by acylphosphatase: BKK79_13205.
Pyridoxamine <=> Pyridoxal. Pyridoxamine + H2O + Oxygen <=> Pyridoxal + Ammonia + Hydrogen peroxide (R01710, EC 1.4.3.5). Catalysed by pyridoxamine 5'-phosphate oxidase: BKK79_16385.
Pyridoxine <=> Pyridoxal. Pyridoxine + Oxygen <=> Pyridoxal + Hydrogen peroxide (R01711, EC 1.4.3.5). Catalysed by pyridoxamine 5'-phosphate oxidase: BKK79_16385.
L-Homoserine <=> O-Phospho-L-homoserine. ATP + L-Homoserine <=> ADP + O-Phospho-L-homoserine (R01771, EC 2.7.1.39). Catalysed by homoserine kinase type II: BKK79_16600.
O-Phospho-L-homoserine <=> L-Threonine. O-Phospho-L-homoserine + H2O <=> L-Threonine + Orthophosphate (R01466, EC 4.2.3.1). Catalysed by threonine synthase: BKK79_18710.
L-Threonine <=> Glycine. L-Threonine <=> Glycine + Acetaldehyde (R00751, EC 4.1.2.48). Catalysed by threonine aldolase: BKK79_16560.
L-Homoserine <=> L-Aspartate 4-semialdehyde. L-Homoserine + NAD+ <=> L-Aspartate 4-semialdehyde + NADH + H+ (R01773, EC 1.1.1.3). Catalysed by homoserine dehydrogenase: BKK79_18705.

Name of this pathway: Microbial metabolism in diverse environments - Cupriavidus sp. USMAA2-4
KEGG pathway cuu01120
